One subsystem of Helicobacter_pylori_26695_SEED_model (yw595/SEED), a genome-scale metabolic model of Helicobacter pylori 26695: 7 reactions and 6 genes.

- beta-D-Glucose 6-phosphate ⇌ D-fructose-6-phosphate in the cytosol. beta-D-Glucose 6-phosphate ketol-isomerase (EC 5.3.1.9), encoded by peg.1153.
- D-glucose-6-phosphate ⇌ D-fructose-6-phosphate in the cytosol. D-Glucose-6-phosphate ketol-isomerase (EC 5.3.1.9), encoded by peg.1153.
- L-Glutamine + D-fructose-6-phosphate ⇌ L-Glutamate + D-Glucosamine phosphate in the cytosol. L-Glutamine:D-fructose-6-phosphate aminotransferase (hexose (EC 2.6.1.16), encoded by peg.1518.
- 6-Phospho-D-gluconate → H2O + 2-Keto-3-deoxy-6-phosphogluconate in the cytosol. 6-Phospho-D-gluconate hydro-lyase (EC 4.2.1.12), encoded by peg.1087.
- 2-Keto-3-deoxy-6-phosphogluconate ⇌ Pyruvate + Glyceraldehyde3-phosphate in the cytosol. 2-dehydro-3-deoxy-D-gluconate-6-phosphate (EC 4.1.2.-, 4.1.2.14), encoded by peg.1086.
- D-fructose-1,6-bisphosphate ⇌ Glycerone-phosphate + Glyceraldehyde3-phosphate in the cytosol. D-Fructose-1,6-bisphosphate D-glyceraldehyde-3-phosphate-lyase (EC 4.1.2.13), encoded by peg.173.
- NADP + D-glucose-6-phosphate ⇌ NADPH + H+ + 6-phospho-D-glucono-1-5-lactone in the cytosol. D-Glucose-6-phosphate:NADP+ 1-oxoreductase (EC 1.1.1.363, 1.1.1.49), encoded by peg.1088.

Subsystem: Formaldehyde assimilation: Ribulose monophosphate pathway